Histidine metabolism in Aliarcobacter butzleri RM4018
Subsystem of 367737.6 (emmamglass/PATHGENN), a genome-scale metabolic model of Aliarcobacter butzleri RM4018. It holds 12 reactions and 15 genes.
The model file names no subsystems; reactions are grouped by the subsystem or pathway that their identifiers have in BiGG, VMH, KEGG or MetaCyc, so a group may be only a fragment of its pathway.
The model names genes by KEGG entries, such as cthe:Chro_2389. These are probably homologs, not this organism's own genes.

- 3-Methylhistamine + H2O + O2 => Methylimidazoleacetaldehyde + NH3 + H2O2 in the cytosol. N-Methylhistamine:Oxygen Oxidoreductase (Deaminating) (Copper-Containing) (EC 1.4.3.4), encoded by cthe:Chro_2389.
- ATP + PRPP => Phosphoribosyl-ATP + PPi + H+ in the cytosol. Phosphoribosyladenosine Triphosphate:Pyrophosphate Phosphoribosyltransferase (EC 2.4.2.17), encoded by abu:Abu_0322.
- H2O + Phosphoribosyl-ATP => Phosphoribosyl-AMP + PPi + 2 H+ in the cytosol. Phosphoribosyl-Atp Pyrophosphatase (EC 3.6.1.31), encoded by abu:Abu_0121.
- H2O + Phosphoribosyl-AMP <=> phosphoribosylformiminoaicar-phosphate in the cytosol. 1-(5-phospho-D-ribosyl)-AMP 1,6-hydrolase (EC 3.5.4.19), encoded by abu:Abu_0121.
- phosphoribosylformiminoaicar-phosphate <=> phosphoribulosylformimino-AICAR-phosphate in the cytosol. 1-(5-Phosphoribosyl)-5-[(5-Phosphoribosylamino)Methylideneamino]Imidazole-4-Carboxamide Ketol-Isomerase (EC 5.3.1.16), encoded by abu:Abu_0473.
- phosphoribulosylformimino-AICAR-phosphate + L-Glutamine => D-erythro-imidazol-glycerol-phosphate + AICAR + L-Glutamate + H+ in the cytosol. GLUTAMIDOTRANS-RXN (EC 2.4.2.-, 4.1.3.-, 4.3.2.10), encoded by abu:Abu_0690 or abu:Abu_0475 or abu:Abu_0671 or abu:Abu_0054 or abu:Abu_0672 or abu:Abu_0689.
- L-Glutamate + imidazole acetol-phosphate <=> 2-Oxoglutarate + L-histidinol-phosphate in the cytosol. 5-Amino-2-oxopentanoate:2-oxoglutarate aminotransferase (EC 2.6.1.9), encoded by abu:Abu_2138.
- L-histidinol-phosphate + H2O => Phosphate + L-Histidinol in the cytosol. HISTIDPHOS-RXN (EC 3.1.3.15), encoded by abu:Abu_1904.
- L-Histidinol + NAD <=> NADH + H+ + L-Histidinal in the cytosol. Histidinol dehydrogenase (EC 1.1.1.23), encoded by tpi:TREPR_3204 or abu:Abu_0384.
- L-Histidinal + H2O + NAD <=> L-Histidine + NADH + 2 H+ in the cytosol. Histidinal dehydrogenase (EC 1.1.1.23), encoded by tpi:TREPR_3204 or abu:Abu_0384.
- H+ + L-Histidine => Histamine + CO2 in the cytosol. L-Histidine Carboxy-Lyase (Histamine-Forming) (EC 4.1.1.22, 4.1.1.28), no gene assigned.
- D-erythro-imidazol-glycerol-phosphate => imidazole acetol-phosphate + H2O in the cytosol. D-erythro-1-(Imidazol-4-yl)glycerol 3-phosphate hydro-lyase (EC 4.2.1.19), encoded by abu:Abu_0977.